Arnold2014_WT_Cntl_Loopless_tpt1 (HAHerrmann/FluxSamplingCol0Fum2): glycolysis
Organism: Arabidopsis thaliana
8 reactions and 28 genes.

1. GAP dehydrogenase, EC 1.2.1.9
   H2O, water + Glyceraldehyde 3-phosphate + NADP+ → NADPH + H+, proton + 3-Phosphoglycerate  (cytosol)
   Genes: ALDH11A3 [AT2G24270] Closed in the default model.

2. Pyr kinase, EC 2.7.1.40
   ADP + H+, proton + Phosphoenolpyruvate → Pyruvate + ATP  (cytosol)
   Genes: 4*(AT3G04050 or AT5G08570 or AT3G25960 or AT2G36580 or AT3G55650 or AT3G55810 or AT5G63680 or AT3G52990)

3. 6-Phosphofructokinase, EC 2.7.1.11
   ATP + Fructose 6-phosphate → ADP + H+, proton + Fructose 1,6-bisphosphate  (cytosol)
   Genes: PFK1 [AT4G29220] or PFK2 [AT5G47810] or PFK3 [AT4G26270] or PFK6 [AT4G32840] or PFK7 [AT5G56630] Closed in the default model.

4. 6-Phosphofructokinase, EC 2.7.1.11
   ATP + Fructose 6-phosphate → H+, proton + Fructose 1,6-bisphosphate + ADP  (chloroplast)
   Genes: PFK4 [AT5G61580] or PFK5 [AT2G22480] Closed in the default model.

5. Pyr kinase, EC 2.7.1.40
   Phosphoenolpyruvate + ADP + H+, proton → Pyruvate + ATP  (chloroplast)
   Genes: 4*(PKP-ALPHA [AT3G22960]) and 4*(PKP-BETA1 [AT5G52920] or PKp3 [AT1G32440]) Closed in the default model.

6. GAP dehydrogenase, EC 1.2.1.12
   Orthophosphate + Glyceraldehyde 3-phosphate + NAD+ → H+, proton + 3-Phospho-D-glyceroyl phosphate + NADH  (chloroplast)
   Genes: 4*(GAPCP-1 [AT1G79530] or GAPCP-2 [AT1G16300]) Closed in the default model.

7. PGA mutase, EC 5.4.2.1
   3-Phosphoglycerate ⇌ 2-Phosphoglycerate  (chloroplast)
   Genes: AT1G22170 or PGM [AT1G78050] or iPGAM1 [AT1G09780]

8. Enolase, EC 4.2.1.11
   2-Phosphoglycerate ⇌ H2O, water + Phosphoenolpyruvate  (chloroplast)
   Genes: 2*(ENO1 [AT1G74030] or LOS2 [AT2G36530])